Pathway: Metabolic pathways - Yersinia pestis KIM10+ (biovar Mediaevalis) (part 2 of 8)
KEGG pathway ypk01100
Organism: Yersinia pestis KIM10+ (biovar Mediaevalis) (Prokaryotes > Bacteria > Enterobacteria > Yersinia)
Derived from the reference map by orthology, which does not show that the pathway is active here.

[Valine/isoleucine biosynthesis, pyruvate => valine / 2-oxobutanoate => isoleucine (module M00019, complete in this genome)]
Step 4: (R)-2,3-Dihydroxy-3-methylbutanoate <=> 3-Methyl-2-oxobutanoic acid. (R)-2,3-Dihydroxy-3-methylbutanoate <=> 3-Methyl-2-oxobutanoic acid + H2O (R04441, EC 4.2.1.9). Catalysed by dihydroxy-acid dehydratase: ilvD (y0338).
Step 5: 3-Methyl-2-oxobutanoic acid <=> L-Valine. L-Valine + 2-Oxoglutarate <=> 3-Methyl-2-oxobutanoic acid + L-Glutamate (R01214, EC 2.6.1.42). Catalysed by branched-chain amino acid aminotransferase: ilvE (y0337).
Step 6: New starting compound: 2-Oxobutanoate <=> (S)-2-Aceto-2-hydroxybutanoate. Pyruvate + 2-Oxobutanoate <=> (S)-2-Aceto-2-hydroxybutanoate + CO2 (R08648, EC 2.2.1.6). Catalysed by acetolactate synthase I/II/III large subunit: ilvG, ilvB, ilvI; acetolactate synthase I/III small subunit: ilvN, ilvH.
Step 7: (S)-2-Aceto-2-hydroxybutanoate <=> (R)-3-Hydroxy-3-methyl-2-oxopentanoate (R05069, EC 1.1.1.86). Catalysed by ketol-acid reductoisomerase: ilvC.
Step 8: (R)-3-Hydroxy-3-methyl-2-oxopentanoate => (R)-2,3-Dihydroxy-3-methylpentanoate. (R)-2,3-Dihydroxy-3-methylpentanoate + NADP+ <=> (R)-3-Hydroxy-3-methyl-2-oxopentanoate + NADPH + H+ (R05068, EC 1.1.1.86). Catalysed by ketol-acid reductoisomerase: ilvC.
Step 9: (R)-2,3-Dihydroxy-3-methylpentanoate <=> (S)-3-Methyl-2-oxopentanoic acid. (R)-2,3-Dihydroxy-3-methylpentanoate <=> (S)-3-Methyl-2-oxopentanoic acid + H2O (R05070, EC 4.2.1.9). Catalysed by dihydroxy-acid dehydratase: ilvD.
Step 10: (S)-3-Methyl-2-oxopentanoic acid <=> L-Isoleucine. L-Isoleucine + 2-Oxoglutarate <=> (S)-3-Methyl-2-oxopentanoic acid + L-Glutamate (R02199, EC 2.6.1.42). Catalysed by branched-chain amino acid aminotransferase: ilvE.

[Heme biosynthesis, plants and bacteria, glutamate => heme (module M00121, complete in this genome)]
Step 1: L-Glutamate <=> L-Glutamyl-tRNA(Glu). tRNA(Glu) + L-Glutamate + ATP <=> L-Glutamyl-tRNA(Glu) + Diphosphate + AMP (R05578, EC 6.1.1.17). Catalysed by glutamyl-tRNA synthetase: gltX (y1498).
Step 2: L-Glutamyl-tRNA(Glu) <=> (S)-4-Amino-5-oxopentanoate. L-Glutamyl-tRNA(Glu) + NADPH + H+ <=> (S)-4-Amino-5-oxopentanoate + tRNA(Glu) + NADP+ (R04109, EC 1.2.1.70). Catalysed by glutamyl-tRNA reductase: hemA (y2291).
Step 3: (S)-4-Amino-5-oxopentanoate <=> 5-Aminolevulinate. 5-Aminolevulinate <=> (S)-4-Amino-5-oxopentanoate (R02272, EC 5.4.3.8). Catalysed by glutamate-1-semialdehyde 2,1-aminomutase: hemL (y0799).
Step 4: 5-Aminolevulinate <=> Porphobilinogen. 2 5-Aminolevulinate <=> Porphobilinogen + 2 H2O (R00036, EC 4.2.1.24). Catalysed by porphobilinogen synthase: hemB (y0459).
Step 5: Porphobilinogen <=> Hydroxymethylbilane. 4 Porphobilinogen + H2O <=> Hydroxymethylbilane + 4 Ammonia (R00084, EC 2.5.1.61). Catalysed by hydroxymethylbilane synthase: hemC (y0381).
Step 6: Hydroxymethylbilane <=> Uroporphyrinogen III. Hydroxymethylbilane <=> Uroporphyrinogen III + H2O (R03165, EC 4.2.1.75). Catalysed by uroporphyrinogen-III synthase: hemD (y0380).
Step 7: Uroporphyrinogen III <=> Coproporphyrinogen III. Uroporphyrinogen III <=> Coproporphyrinogen III + 4 CO2 (R03197, EC 4.1.1.37). Catalysed by uroporphyrinogen decarboxylase: hemE (y0496).
Step 8: Coproporphyrinogen III <=> Protoporphyrinogen IX. Coproporphyrinogen III + Oxygen <=> Protoporphyrinogen IX + 2 CO2 + 2 H2O (R03220, EC 1.3.3.3). Catalysed by coproporphyrinogen III oxidase: hemF (y1451). Alternatively: Coproporphyrinogen III + 2 S-Adenosyl-L-methionine <=> Protoporphyrinogen IX + 2 CO2 + 2 L-Methionine + 2 5'-Deoxyadenosine (R06895, EC 1.3.98.3). Catalysed by oxygen-independent coproporphyrinogen III oxidase: hemN (y3807).
Step 9: Protoporphyrinogen IX <=> Protoporphyrin. Protoporphyrinogen IX + 3 Quinone <=> Protoporphyrin + 3 Hydroquinone (R09489, EC 1.3.5.3). Catalysed by menaquinone-dependent protoporphyrinogen oxidase: hemG (y0469).
Step 10: Protoporphyrin <=> Heme. Protoporphyrin + Fe2+ <=> Heme + 2 H+ (R00310, EC 4.98.1.1). Catalysed by protoporphyrin/coproporphyrin ferrochelatase: hemH (y1066).

[Histidine biosynthesis, PRPP => histidine (module M00026, complete in this genome)]
Step 1: 5-Phospho-alpha-D-ribose 1-diphosphate <=> 1-(5-Phospho-D-ribosyl)-ATP. 1-(5-Phospho-D-ribosyl)-ATP + Diphosphate <=> ATP + 5-Phospho-alpha-D-ribose 1-diphosphate (R01071, EC 2.4.2.17). Catalysed by ATP phosphoribosyltransferase: hisG (y2620).
Step 2: 1-(5-Phospho-D-ribosyl)-ATP <=> Phosphoribosyl-AMP. 1-(5-Phospho-D-ribosyl)-ATP + H2O <=> Phosphoribosyl-AMP + Diphosphate (R04035, EC 3.6.1.31). Catalysed by phosphoribosyl-AMP cyclohydrolase / phosphoribosyl-ATP pyrophosphohydrolase: hisI (y2628).
Step 3: Phosphoribosyl-AMP <=> 5-(5-Phospho-D-ribosylaminoformimino)-1-(5-phosphoribosyl)-imidazole-4-carboxamide. Phosphoribosyl-AMP + H2O <=> 5-(5-Phospho-D-ribosylaminoformimino)-1-(5-phosphoribosyl)-imidazole-4-carboxamide (R04037, EC 3.5.4.19). Catalysed by phosphoribosyl-AMP cyclohydrolase / phosphoribosyl-ATP pyrophosphohydrolase: hisI.
Step 4: 5-(5-Phospho-D-ribosylaminoformimino)-1-(5-phosphoribosyl)-imidazole-4-carboxamide <=> N-(5'-Phospho-D-1'-ribulosylformimino)-5-amino-1-(5''-phospho-D-ribosyl)-4-imidazolecarboxamide (R04640, EC 5.3.1.16). Catalysed by phosphoribosylformimino-5-aminoimidazole carboxamide ribotide isomerase: hisA (y2626).
Step 5: N-(5'-Phospho-D-1'-ribulosylformimino)-5-amino-1-(5''-phospho-D-ribosyl)-4-imidazolecarboxamide <=> D-erythro-1-(Imidazol-4-yl)glycerol 3-phosphate. N-(5'-Phospho-D-1'-ribulosylformimino)-5-amino-1-(5''-phospho-D-ribosyl)-4-imidazolecarboxamide + L-Glutamine <=> D-erythro-1-(Imidazol-4-yl)glycerol 3-phosphate + 1-(5'-Phosphoribosyl)-5-amino-4-imidazolecarboxamide + L-Glutamate (R04558, EC 4.3.2.10). Catalysed by imidazole glycerol-phosphate synthase subunit HisF: hisF (y2627); imidazole glycerol-phosphate synthase subunit HisH: hisH (y2625).
Step 6: D-erythro-1-(Imidazol-4-yl)glycerol 3-phosphate <=> 3-(Imidazol-4-yl)-2-oxopropyl phosphate. D-erythro-1-(Imidazol-4-yl)glycerol 3-phosphate <=> 3-(Imidazol-4-yl)-2-oxopropyl phosphate + H2O (R03457, EC 4.2.1.19). Catalysed by imidazoleglycerol-phosphate dehydratase / histidinol-phosphatase: hisB (y2623).
Step 7: 3-(Imidazol-4-yl)-2-oxopropyl phosphate <=> L-Histidinol phosphate. L-Histidinol phosphate + 2-Oxoglutarate <=> 3-(Imidazol-4-yl)-2-oxopropyl phosphate + L-Glutamate (R03243, EC 2.6.1.9). Catalysed by histidinol-phosphate aminotransferase: hisC (y2622).
Step 8: L-Histidinol phosphate <=> L-Histidinol. L-Histidinol phosphate + H2O <=> L-Histidinol + Orthophosphate (R03013, EC 3.1.3.15). Catalysed by imidazoleglycerol-phosphate dehydratase / histidinol-phosphatase: hisB; histidinol-phosphatase: y2870.
Step 9: L-Histidinol <=> L-Histidinal. L-Histidinol + NAD+ <=> L-Histidinal + NADH + H+ (R03012, EC 1.1.1.23). Catalysed by histidinol dehydrogenase: hisD (y2621).
Step 10: L-Histidinal <=> L-Histidine. L-Histidinal + H2O + NAD+ <=> L-Histidine + NADH + H+ (R01163, EC 1.1.1.23). Catalysed by histidinol dehydrogenase: hisD.

[Glycolysis (Embden-Meyerhof pathway), glucose => pyruvate (module M00001, complete in this genome)]
Step 1: alpha-D-Glucose <=> alpha-D-Glucose 6-phosphate. ATP + alpha-D-Glucose <=> ADP + alpha-D-Glucose 6-phosphate (R01786, EC 2.7.1.2). Catalysed by glucokinase: glk (y1505).
Step 2: alpha-D-Glucose 6-phosphate <=> D-Fructose 6-phosphate. Reaction R13199 (pgi), as in step 9 of module M00004.
Step 3: D-Fructose 6-phosphate <=> D-Fructose 1,6-bisphosphate. ATP + D-Fructose 6-phosphate <=> ADP + D-Fructose 1,6-bisphosphate (R00756, EC 2.7.1.11). Catalysed by 6-phosphofructokinase 1: pfkA (y0059).
Step 4: D-Fructose 1,6-bisphosphate <=> Glycerone phosphate + D-Glyceraldehyde 3-phosphate (R01068, EC 4.1.2.13). Catalysed by fructose-bisphosphate aldolase, class II: fba (y3307), y3869.
Step 5: Glycerone phosphate <=> D-Glyceraldehyde 3-phosphate. D-Glyceraldehyde 3-phosphate <=> Glycerone phosphate (R01015, EC 5.3.1.1). Catalysed by triosephosphate isomerase (TIM): tpiA (y0052).
Step 6: D-Glyceraldehyde 3-phosphate <=> 3-Phospho-D-glyceroyl phosphate. D-Glyceraldehyde 3-phosphate + Orthophosphate + NAD+ <=> 3-Phospho-D-glyceroyl phosphate + NADH + H+ (R01061, EC 1.2.1.12). Catalysed by glyceraldehyde 3-phosphate dehydrogenase (phosphorylating): gapA (y2165).
Step 7: 3-Phospho-D-glyceroyl phosphate <=> 3-Phospho-D-glycerate. ATP + 3-Phospho-D-glycerate <=> ADP + 3-Phospho-D-glyceroyl phosphate (R01512, EC 2.7.2.3). Catalysed by phosphoglycerate kinase: pgk (y3308).
Step 8: 3-Phospho-D-glycerate <=> 2-Phospho-D-glycerate. 2-Phospho-D-glycerate <=> 3-Phospho-D-glycerate (R01518, EC 5.4.2.11, 5.4.2.12). Catalysed by 2,3-bisphosphoglycerate-dependent phosphoglycerate mutase: gpmA (y3048); 2,3-bisphosphoglycerate-independent phosphoglycerate mutase: y0077; 2,3-bisphosphoglycerate-dependent phosphoglycerate mutase: gpmB (y3724).
Step 9: 2-Phospho-D-glycerate <=> Phosphoenolpyruvate. 2-Phospho-D-glycerate <=> Phosphoenolpyruvate + H2O (R00658, EC 4.2.1.11). Catalysed by enolase 1/2/3: eno (y0814).
Step 10: Phosphoenolpyruvate <=> Pyruvate. ATP + Pyruvate <=> ADP + Phosphoenolpyruvate (R00200, EC 2.7.1.40). Catalysed by pyruvate kinase: pykF (y1944), pykA (y2246).

[Lysine biosynthesis, succinyl-DAP pathway, aspartate => lysine (module M00016, complete in this genome)]
Step 1: L-Aspartate <=> 4-Phospho-L-aspartate. ATP + L-Aspartate <=> ADP + 4-Phospho-L-aspartate (R00480, EC 2.7.2.4). Catalysed by aspartate kinase: lysC (y0023); bifunctional aspartokinase / homoserine dehydrogenase 1: thrA (y3718); bifunctional aspartokinase / homoserine dehydrogenase 2: metL (y0303).
Step 2: 4-Phospho-L-aspartate <=> L-Aspartate 4-semialdehyde. L-Aspartate 4-semialdehyde + Orthophosphate + NADP+ <=> 4-Phospho-L-aspartate + NADPH + H+ (R02291, EC 1.2.1.11). Catalysed by aspartate-semialdehyde dehydrogenase: asd (y3880).
Step 3: L-Aspartate 4-semialdehyde <=> (2S,4S)-4-Hydroxy-2,3,4,5-tetrahydrodipicolinate. L-Aspartate 4-semialdehyde + Pyruvate <=> (2S,4S)-4-Hydroxy-2,3,4,5-tetrahydrodipicolinate + H2O (R10147, EC 4.3.3.7). Catalysed by 4-hydroxy-tetrahydrodipicolinate synthase: dapA (y1418).
Step 4: (2S,4S)-4-Hydroxy-2,3,4,5-tetrahydrodipicolinate <=> 2,3,4,5-Tetrahydrodipicolinate. 2,3,4,5-Tetrahydrodipicolinate + NAD+ + H2O <=> (2S,4S)-4-Hydroxy-2,3,4,5-tetrahydrodipicolinate + NADH + H+ (R04198, EC 1.17.1.8). Catalysed by 4-hydroxy-tetrahydrodipicolinate reductase: dapB (y3694). Alternatively: 2,3,4,5-Tetrahydrodipicolinate + NADP+ + H2O <=> (2S,4S)-4-Hydroxy-2,3,4,5-tetrahydrodipicolinate + NADPH + H+ (R04199, EC 1.17.1.8). Catalysed by 4-hydroxy-tetrahydrodipicolinate reductase: dapB.
Step 5: 2,3,4,5-Tetrahydrodipicolinate <=> N-Succinyl-2-L-amino-6-oxoheptanedioate. Succinyl-CoA + 2,3,4,5-Tetrahydrodipicolinate + H2O <=> CoA + N-Succinyl-2-L-amino-6-oxoheptanedioate (R04365, EC 2.3.1.117). Catalysed by 2,3,4,5-tetrahydropyridine-2,6-dicarboxylate N-succinyltransferase: dapD (y3140).
Step 6: N-Succinyl-2-L-amino-6-oxoheptanedioate <=> N-Succinyl-LL-2,6-diaminoheptanedioate. N-Succinyl-LL-2,6-diaminoheptanedioate + 2-Oxoglutarate <=> N-Succinyl-2-L-amino-6-oxoheptanedioate + L-Glutamate (R04475, EC 2.6.1.17). Catalysed by acetylornithine/N-succinyldiaminopimelate aminotransferase: argD (y3954).
Step 7: N-Succinyl-LL-2,6-diaminoheptanedioate <=> LL-2,6-Diaminoheptanedioate. N-Succinyl-LL-2,6-diaminoheptanedioate + H2O <=> Succinate + LL-2,6-Diaminoheptanedioate (R02734, EC 3.5.1.18). Catalysed by succinyl-diaminopimelate desuccinylase: dapE (y1427).
Step 8: LL-2,6-Diaminoheptanedioate <=> meso-2,6-Diaminoheptanedioate (R02735, EC 5.1.1.7). Catalysed by diaminopimelate epimerase: dapF (y0385).
Step 9: meso-2,6-Diaminoheptanedioate <=> L-Lysine. meso-2,6-Diaminoheptanedioate <=> L-Lysine + CO2 (R00451, EC 4.1.1.20). Catalysed by diaminopimelate decarboxylase: lysA (y3184).

[Riboflavin biosynthesis, plants and bacteria, GTP => riboflavin/FMN/FAD (module M00125, complete in this genome)]
Step 1: GTP <=> 2,5-Diamino-6-(5-phospho-D-ribosylamino)pyrimidin-4(3H)-one. GTP + 4 H2O <=> Formate + 2,5-Diamino-6-(5-phospho-D-ribosylamino)pyrimidin-4(3H)-one + 2 Orthophosphate (R00425, EC 3.5.4.25). Catalysed by GTP cyclohydrolase II: ribA (y2064).
Step 2: 2,5-Diamino-6-(5-phospho-D-ribosylamino)pyrimidin-4(3H)-one <=> 5-Amino-6-(5'-phosphoribosylamino)uracil. 2,5-Diamino-6-(5-phospho-D-ribosylamino)pyrimidin-4(3H)-one + H2O <=> 5-Amino-6-(5'-phosphoribosylamino)uracil + Ammonia (R03459, EC 3.5.4.26). Catalysed by diaminohydroxyphosphoribosylaminopyrimidine deaminase / 5-amino-6-(5-phosphoribosylamino)uracil reductase: ribD (y1000).
Step 3: 5-Amino-6-(5'-phosphoribosylamino)uracil <=> 5-Amino-6-(5'-phospho-D-ribitylamino)uracil. 5-Amino-6-(5'-phospho-D-ribitylamino)uracil + NADP+ <=> 5-Amino-6-(5'-phosphoribosylamino)uracil + NADPH + H+ (R03458, EC 1.1.1.193). Catalysed by diaminohydroxyphosphoribosylaminopyrimidine deaminase / 5-amino-6-(5-phosphoribosylamino)uracil reductase: ribD.
Step 4: 5-Amino-6-(5'-phospho-D-ribitylamino)uracil <=> 5-Amino-6-(1-D-ribitylamino)uracil. 5-Amino-6-(5'-phospho-D-ribitylamino)uracil + H2O <=> 5-Amino-6-(1-D-ribitylamino)uracil + Orthophosphate (R07280, EC 3.1.3.104). Catalysed by FMN hydrolase / 5-amino-6-(5-phospho-D-ribitylamino)uracil phosphatase: y0388.
Step 5: New starting compound: D-Ribulose 5-phosphate <=> L-3,4-Dihydroxybutan-2-one 4-phosphate. D-Ribulose 5-phosphate <=> L-3,4-Dihydroxybutan-2-one 4-phosphate + Formate (R07281, EC 4.1.99.12). Catalysed by 3,4-dihydroxy 2-butanone 4-phosphate synthase: ribB (y3520).
Step 6: 5-Amino-6-(1-D-ribitylamino)uracil + L-3,4-Dihydroxybutan-2-one 4-phosphate <=> 6,7-Dimethyl-8-(D-ribityl)lumazine. 5-Amino-6-(1-D-ribitylamino)uracil + L-3,4-Dihydroxybutan-2-one 4-phosphate <=> 6,7-Dimethyl-8-(D-ribityl)lumazine + 2 H2O + Orthophosphate (R04457, EC 2.5.1.78). Catalysed by 6,7-dimethyl-8-ribityllumazine synthase: ribH (y1001).
Step 7: 6,7-Dimethyl-8-(D-ribityl)lumazine <=> Riboflavin. 2 6,7-Dimethyl-8-(D-ribityl)lumazine <=> Riboflavin + 5-Amino-6-(1-D-ribitylamino)uracil (R00066, EC 2.5.1.9). Catalysed by riboflavin synthase: ribE (y1946).
Step 8: Riboflavin <=> FMN. ATP + Riboflavin <=> ADP + FMN (R00549, EC 2.7.1.26). Catalysed by riboflavin kinase / FMN adenylyltransferase: ribF (y3701).
Step 9: FMN <=> FAD. ATP + FMN <=> Diphosphate + FAD (R00161, EC 2.7.7.2). Catalysed by riboflavin kinase / FMN adenylyltransferase: ribF.

[Menaquinone biosynthesis, chorismate (+ polyprenyl-PP) => menaquinol (module M00116, complete in this genome)]
Step 1: Chorismate <=> Isochorismate (R01717, EC 5.4.4.2). Catalysed by menaquinone-specific isochorismate synthase: menF (y1659).
Step 2: Isochorismate <=> 2-Succinyl-5-enolpyruvyl-6-hydroxy-3-cyclohexene-1-carboxylate. Isochorismate + 2-Oxoglutarate <=> 2-Succinyl-5-enolpyruvyl-6-hydroxy-3-cyclohexene-1-carboxylate + CO2 (R08165, EC 2.2.1.9). Catalysed by 2-succinyl-5-enolpyruvyl-6-hydroxy-3-cyclohexene-1-carboxylate synthase: menD (y1660).
Step 3: 2-Succinyl-5-enolpyruvyl-6-hydroxy-3-cyclohexene-1-carboxylate <=> (1R,6R)-6-Hydroxy-2-succinylcyclohexa-2,4-diene-1-carboxylate. 2-Succinyl-5-enolpyruvyl-6-hydroxy-3-cyclohexene-1-carboxylate <=> (1R,6R)-6-Hydroxy-2-succinylcyclohexa-2,4-diene-1-carboxylate + Pyruvate (R08166, EC 4.2.99.20). Catalysed by 2-succinyl-6-hydroxy-2,4-cyclohexadiene-1-carboxylate synthase: y1661.
Step 4: (1R,6R)-6-Hydroxy-2-succinylcyclohexa-2,4-diene-1-carboxylate <=> 2-Succinylbenzoate. 2-Succinylbenzoate + H2O <=> (1R,6R)-6-Hydroxy-2-succinylcyclohexa-2,4-diene-1-carboxylate (R04031, EC 4.2.1.113). Catalysed by o-succinylbenzoate synthase: menC (y1663).
Step 5: 2-Succinylbenzoate <=> 2-Succinylbenzoyl-CoA. ATP + 2-Succinylbenzoate + CoA <=> AMP + Diphosphate + 2-Succinylbenzoyl-CoA (R04030, EC 6.2.1.26). Catalysed by o-succinylbenzoate---CoA ligase: menE (y1664).
Step 6: 2-Succinylbenzoyl-CoA <=> 1,4-Dihydroxy-2-naphthoyl-CoA. 2-Succinylbenzoyl-CoA <=> 1,4-Dihydroxy-2-naphthoyl-CoA + H2O (R07263, EC 4.1.3.36). Catalysed by naphthoate synthase: menB (y1662).
Step 7: 1,4-Dihydroxy-2-naphthoyl-CoA <=> 1,4-Dihydroxy-2-naphthoate. 1,4-Dihydroxy-2-naphthoyl-CoA + H2O <=> 1,4-Dihydroxy-2-naphthoate + CoA (R07262, EC 3.1.2.28). Catalysed by 1,4-dihydroxy-2-naphthoyl-CoA hydrolase: y1933.
Step 8: 1,4-Dihydroxy-2-naphthoate + all-trans-Polyprenyl diphosphate <=> Demethylmenaquinol. all-trans-Polyprenyl diphosphate + 1,4-Dihydroxy-2-naphthoate <=> Demethylmenaquinol + Diphosphate + CO2 (R10757, EC 2.5.1.74). Catalysed by 1,4-dihydroxy-2-naphthoate polyprenyltransferase: menA (y0293).
Step 9: Demethylmenaquinol <=> Menaquinol. Demethylmenaquinol + S-Adenosyl-L-methionine <=> Menaquinol + S-Adenosyl-L-homocysteine (R09736, EC 2.1.1.163). Catalysed by demethylmenaquinone methyltransferase / 2-methoxy-6-polyprenyl-1,4-benzoquinol methylase: ubiE (y0449).

[Ubiquinone biosynthesis, prokaryotes, chorismate (+ polyprenyl-PP) => ubiquinol (module M00117, complete in this genome)]
Step 1: Chorismate <=> 4-Hydroxybenzoate. 4-Hydroxybenzoate + Pyruvate <=> Chorismate (R01302, EC 4.1.3.40). Catalysed by chorismate lyase: ubiC (y0568).
Step 2: 4-Hydroxybenzoate + all-trans-Polyprenyl diphosphate <=> 4-Hydroxy-3-polyprenylbenzoate. all-trans-Polyprenyl diphosphate + 4-Hydroxybenzoate <=> 4-Hydroxy-3-polyprenylbenzoate + Diphosphate (R05000, EC 2.5.1.39). Catalysed by 4-hydroxybenzoate polyprenyltransferase: ubiA (y0569).
Step 3: 4-Hydroxy-3-polyprenylbenzoate <=> 2-Polyprenylphenol. 2-Polyprenylphenol + CO2 <=> 4-Hydroxy-3-polyprenylbenzoate (R04985, EC 4.1.1.98). Catalysed by 4-hydroxy-3-polyprenylbenzoate decarboxylase: y0461; flavin prenyltransferase: ubiX (y1606).
Step 4: 2-Polyprenylphenol <=> 2-Polyprenyl-6-hydroxyphenol. 2-Polyprenylphenol + NADPH + H+ + Oxygen <=> 2-Polyprenyl-6-hydroxyphenol + NADP+ + H2O (R08768, EC 1.14.13.240). Catalysed by 2-polyprenylphenol 6-hydroxylase: visC (y3295).
Step 5: 2-Polyprenyl-6-hydroxyphenol <=> 2-Polyprenyl-6-methoxyphenol. 2-Polyprenyl-6-hydroxyphenol + S-Adenosyl-L-methionine <=> 2-Polyprenyl-6-methoxyphenol + S-Adenosyl-L-homocysteine (R08769, EC 2.1.1.222). Catalysed by 2-polyprenyl-6-hydroxyphenyl methylase / 3-demethylubiquinone-9 3-methyltransferase: ubiG (y2973).
Step 6: 2-Polyprenyl-6-methoxyphenol <=> 2-Methoxy-6-all-trans-polyprenyl-1,4-benzoquinol. 2-Polyprenyl-6-methoxyphenol + Oxygen <=> 2-Methoxy-6-all-trans-polyprenyl-1,4-benzoquinol + H2O (R12658, EC 1.14.13.-). Catalysed by 2-octaprenyl-6-methoxyphenol hydroxylase: ubiH (y3296).
Step 7: 2-Methoxy-6-all-trans-polyprenyl-1,4-benzoquinol <=> 5-Methoxy-2-methyl-3-(all-trans-polyprenyl)benzene-1,4-diol. S-Adenosyl-L-methionine + 2-Methoxy-6-all-trans-polyprenyl-1,4-benzoquinol <=> S-Adenosyl-L-homocysteine + 5-Methoxy-2-methyl-3-(all-trans-polyprenyl)benzene-1,4-diol (R09737, EC 2.1.1.201). Catalysed by demethylmenaquinone methyltransferase / 2-methoxy-6-polyprenyl-1,4-benzoquinol methylase: ubiE.
Step 8: 5-Methoxy-2-methyl-3-(all-trans-polyprenyl)benzene-1,4-diol <=> 3-Demethylubiquinol. 5-Methoxy-2-methyl-3-(all-trans-polyprenyl)benzene-1,4-diol + Reduced acceptor + Oxygen <=> 3-Demethylubiquinol + Acceptor + H2O (R12067, EC 1.14.99.60). Catalysed by 3-demethoxyubiquinol 3-hydroxylase: y1196.
Step 9: 3-Demethylubiquinol <=> Ubiquinol. S-Adenosyl-L-methionine + 3-Demethylubiquinol <=> S-Adenosyl-L-homocysteine + Ubiquinol (R12657, EC 2.1.1.64). Catalysed by 2-polyprenyl-6-hydroxyphenyl methylase / 3-demethylubiquinone-9 3-methyltransferase: ubiG.

[Deoxyribonucleotide biosynthesis, ADP/GDP/CDP/UDP => dATP/dGTP/dCTP/dUTP (module M00053, complete in this genome)]
Step 1: ADP <=> dADP. dADP + Thioredoxin disulfide + H2O <=> Thioredoxin + ADP (R02017, EC 1.17.4.1). Catalysed by ribonucleoside-diphosphate reductase alpha chain: nrdE (y1223), nrdA (y2974); ribonucleoside-diphosphate reductase beta chain: nrdF (y1222), nrdB (y2975).
Step 2: dADP <=> dATP. ATP + dADP <=> ADP + dATP (R01137, EC 2.7.4.6). Catalysed by nucleoside-diphosphate kinase: ndk (y1349).
Step 3: New starting compound: GDP <=> dGDP. dGDP + Thioredoxin disulfide + H2O <=> GDP + Thioredoxin (R02019, EC 1.17.4.1). Catalysed by ribonucleoside-diphosphate reductase alpha chain: nrdE, nrdA; ribonucleoside-diphosphate reductase beta chain: nrdF, nrdB.
Step 4: dGDP <=> dGTP. ATP + dGDP <=> ADP + dGTP (R01857, EC 2.7.4.6). Catalysed by nucleoside-diphosphate kinase: ndk.
Step 5: New starting compound: CDP <=> dCDP. dCDP + Thioredoxin disulfide + H2O <=> Thioredoxin + CDP (R02024, EC 1.17.4.1). Catalysed by ribonucleoside-diphosphate reductase alpha chain: nrdE, nrdA; ribonucleoside-diphosphate reductase beta chain: nrdF, nrdB.
Step 6: dCDP <=> dCTP. ATP + dCDP <=> ADP + dCTP (R02326, EC 2.7.4.6). Catalysed by nucleoside-diphosphate kinase: ndk.
Step 7: New starting compound: UDP <=> dUDP. dUDP + Thioredoxin disulfide + H2O <=> Thioredoxin + UDP (R02018, EC 1.17.4.1). Catalysed by ribonucleoside-diphosphate reductase alpha chain: nrdE, nrdA; ribonucleoside-diphosphate reductase beta chain: nrdF, nrdB.
Step 8: dUDP <=> dUTP. ATP + dUDP <=> ADP + dUTP (R02331, EC 2.7.4.6). Catalysed by nucleoside-diphosphate kinase: ndk.

[Gluconeogenesis, oxaloacetate => fructose-6P (module M00003, complete in this genome)]
Step 1: Oxaloacetate <=> Phosphoenolpyruvate. ATP + Oxaloacetate <=> ADP + Phosphoenolpyruvate + CO2 (R00341, EC 4.1.1.49). Catalysed by phosphoenolpyruvate carboxykinase (ATP): pckA (y3918).
Step 2: Phosphoenolpyruvate <=> 2-Phospho-D-glycerate. Reaction R00658 (eno), as in step 9 of module M00001.
Step 3: 2-Phospho-D-glycerate <=> 3-Phospho-D-glycerate. Reaction R01518 (gpmA, y0077, gpmB), as in step 8 of module M00001.
Step 4: 3-Phospho-D-glycerate <=> 3-Phospho-D-glyceroyl phosphate. Reaction R01512 (pgk), as in step 7 of module M00001.
Step 5: 3-Phospho-D-glyceroyl phosphate <=> D-Glyceraldehyde 3-phosphate. Reaction R01061 (gapA), as in step 6 of module M00001.
Step 6: D-Glyceraldehyde 3-phosphate <=> Glycerone phosphate. Reaction R01015 (tpiA), as in step 5 of module M00001.
Step 7: Glycerone phosphate + D-Glyceraldehyde 3-phosphate <=> D-Fructose 1,6-bisphosphate. Reaction R01068 (fba, y3869), as in step 4 of module M00001.
Step 8: D-Fructose 1,6-bisphosphate <=> D-Fructose 6-phosphate. D-Fructose 1,6-bisphosphate + H2O <=> D-Fructose 6-phosphate + Orthophosphate (R00762, EC 3.1.3.11). Catalysed by fructose-1,6-bisphosphatase II: glpX (y0048); fructose-1,6-bisphosphatase I: fbp (y0664).

[Siroheme biosynthesis, glutamyl-tRNA => siroheme (module M00846, complete in this genome)]
Step 1: L-Glutamyl-tRNA(Glu) <=> (S)-4-Amino-5-oxopentanoate. Reaction R04109 (hemA), as in step 2 of module M00121.
Step 2: (S)-4-Amino-5-oxopentanoate <=> 5-Aminolevulinate. Reaction R02272 (hemL), as in step 3 of module M00121.
Step 3: 5-Aminolevulinate <=> Porphobilinogen. Reaction R00036 (hemB), as in step 4 of module M00121.
Step 4: Porphobilinogen <=> Hydroxymethylbilane. Reaction R00084 (hemC), as in step 5 of module M00121.
Step 5: Hydroxymethylbilane <=> Uroporphyrinogen III. Reaction R03165 (hemD), as in step 6 of module M00121.
Step 6: Uroporphyrinogen III <=> Precorrin 2. 2 S-Adenosyl-L-methionine + Uroporphyrinogen III <=> 2 S-Adenosyl-L-homocysteine + Precorrin 2 (R03194, EC 2.1.1.107). Catalysed by uroporphyrin-III C-methyltransferase / precorrin-2 dehydrogenase / sirohydrochlorin ferrochelatase: cysG (y3941); uroporphyrin-III C-methyltransferase: hemX (y0379).
Step 7: Precorrin 2 <=> Sirohydrochlorin. Precorrin 2 + NAD+ <=> Sirohydrochlorin + NADH + H+ (R03947, EC 1.3.1.76). Catalysed by uroporphyrin-III C-methyltransferase / precorrin-2 dehydrogenase / sirohydrochlorin ferrochelatase: cysG.
Step 8: Sirohydrochlorin <=> Siroheme. Siroheme + 2 H+ <=> Fe2+ + Sirohydrochlorin (R02864, EC 4.99.1.4). Catalysed by uroporphyrin-III C-methyltransferase / precorrin-2 dehydrogenase / sirohydrochlorin ferrochelatase: cysG.

[Ubiquinone biosynthesis, O2-independent, prokaryotes, chorismate (+ polyprenyl-PP) => ubiquinol (module M00989, complete in this genome)]
Step 1: Chorismate <=> 4-Hydroxybenzoate. Reaction R01302 (ubiC), as in step 1 of module M00117.
Step 2: 4-Hydroxybenzoate + all-trans-Polyprenyl diphosphate <=> 4-Hydroxy-3-polyprenylbenzoate. Reaction R05000 (ubiA), as in step 2 of module M00117.
Step 3: 4-Hydroxy-3-polyprenylbenzoate <=> 2-Polyprenylphenol. Reaction R04985 (y0461, ubiX), as in step 3 of module M00117.
Step 4: 2-Polyprenylphenol <=> 2-Polyprenyl-6-hydroxyphenol. 2-Polyprenylphenol + Prephenate + Acceptor <=> 2-Polyprenyl-6-hydroxyphenol + Phenylpyruvate + CO2 + Reduced acceptor (R13439, EC 1.97.1.15). Catalysed by 2-(all-trans-polyprenyl)phenol 6-hydroxylase (prephenate) UbiU: y0706; 2-(all-trans-polyprenyl)phenol 6-hydroxylase (prephenate) UbiV: y0705.
Step 5: 2-Polyprenyl-6-hydroxyphenol <=> 2-Polyprenyl-6-methoxyphenol. Reaction R08769 (ubiG), as in step 5 of module M00117.
Step 6: 2-Polyprenyl-6-methoxyphenol <=> 2-Methoxy-6-all-trans-polyprenyl-1,4-benzoquinol. 2-Polyprenyl-6-methoxyphenol + Prephenate + Acceptor <=> 2-Methoxy-6-all-trans-polyprenyl-1,4-benzoquinol + Phenylpyruvate + CO2 + Reduced acceptor (R13440, EC 1.97.1.15). Catalysed by 2-(all-trans-polyprenyl)phenol 6-hydroxylase (prephenate) UbiU: y0706; 2-(all-trans-polyprenyl)phenol 6-hydroxylase (prephenate) UbiV: y0705.
Step 7: 2-Methoxy-6-all-trans-polyprenyl-1,4-benzoquinol <=> 5-Methoxy-2-methyl-3-(all-trans-polyprenyl)benzene-1,4-diol. Reaction R09737 (ubiE), as in step 7 of module M00117.
Step 8: 5-Methoxy-2-methyl-3-(all-trans-polyprenyl)benzene-1,4-diol <=> 3-Demethylubiquinol. 5-Methoxy-2-methyl-3-(all-trans-polyprenyl)benzene-1,4-diol + Prephenate + Acceptor <=> 3-Demethylubiquinol + Phenylpyruvate + CO2 + Reduced acceptor (R13441, EC 1.97.1.15). Catalysed by 2-(all-trans-polyprenyl)phenol 6-hydroxylase (prephenate) UbiU: y0706; 2-(all-trans-polyprenyl)phenol 6-hydroxylase (prephenate) UbiV: y0705.
Step 9: 3-Demethylubiquinol <=> Ubiquinol. Reaction R12657 (ubiG), as in step 9 of module M00117.

[PreQ1 biosynthesis, GTP => 7-Aminomethyl-7-deazaguanine (module M00988, complete in this genome)]
Step 1: GTP <=> Formamidopyrimidine nucleoside triphosphate. Reaction R00428 (folE), as in step 1 of module M00126.
Step 2: Formamidopyrimidine nucleoside triphosphate <=> 2,5-Diaminopyrimidine nucleoside triphosphate. Reaction R05046 (folE), as in step 2 of module M00126.
Step 3: 2,5-Diaminopyrimidine nucleoside triphosphate <=> 2,5-Diamino-6-(5'-triphosphoryl-3',4'-trihydroxy-2'-oxopentyl)-amino-4-oxopyrimidine. Reaction R05048 (folE), as in step 3 of module M00126.
Step 4: 2,5-Diamino-6-(5'-triphosphoryl-3',4'-trihydroxy-2'-oxopentyl)-amino-4-oxopyrimidine <=> 7,8-Dihydroneopterin 3'-triphosphate. Reaction R04639 (folE), as in step 4 of module M00126.
Step 5: 7,8-Dihydroneopterin 3'-triphosphate <=> 6-Carboxy-5,6,7,8-tetrahydropterin. 7,8-Dihydroneopterin 3'-triphosphate + H2O <=> 6-Carboxy-5,6,7,8-tetrahydropterin + Acetaldehyde + Triphosphate (R09959, EC 4.1.2.50). Catalysed by 6-pyruvoyltetrahydropterin/6-carboxytetrahydropterin synthase: y0817.
Step 6: 6-Carboxy-5,6,7,8-tetrahydropterin <=> 7-Carboxy-7-carbaguanine. 6-Carboxy-5,6,7,8-tetrahydropterin <=> 7-Carboxy-7-carbaguanine + Ammonia (R10002, EC 4.3.99.3). Catalysed by 7-carboxy-7-deazaguanine synthase: y0816.
Step 7: 7-Carboxy-7-carbaguanine <=> 7-Cyano-7-carbaguanine. 2 ATP + Ammonia + 7-Carboxy-7-carbaguanine <=> 2 AMP + 2 Diphosphate + 7-Cyano-7-carbaguanine (R09978, EC 6.3.4.20). Catalysed by 7-cyano-7-deazaguanine synthase: y1034.
Step 8: 7-Cyano-7-carbaguanine <=> 7-Aminomethyl-7-carbaguanine. 7-Aminomethyl-7-carbaguanine + 2 NADP+ <=> 7-Cyano-7-carbaguanine + 2 NADPH + 2 H+ (R07605, EC 1.7.1.13). Catalysed by 7-cyano-7-deazaguanine reductase: y3147.

[Shikimate pathway, phosphoenolpyruvate + erythrose-4P => chorismate (module M00022, complete in this genome)]
Step 1: Phosphoenolpyruvate + D-Erythrose 4-phosphate <=> 2-Dehydro-3-deoxy-D-arabino-heptonate 7-phosphate. Phosphoenolpyruvate + D-Erythrose 4-phosphate + H2O <=> 2-Dehydro-3-deoxy-D-arabino-heptonate 7-phosphate + Orthophosphate (R01826, EC 2.5.1.54). Catalysed by 3-deoxy-7-phosphoheptulonate synthase: aroF (y0903), aroH (y1928), aroG (y3049).
Step 2: 2-Dehydro-3-deoxy-D-arabino-heptonate 7-phosphate <=> 3-Dehydroquinate. 2-Dehydro-3-deoxy-D-arabino-heptonate 7-phosphate <=> 3-Dehydroquinate + Orthophosphate (R03083, EC 4.2.3.4). Catalysed by 3-dehydroquinate synthase: aroB (y3934).
Step 3: 3-Dehydroquinate <=> 3-Dehydroshikimate. 3-Dehydroquinate <=> 3-Dehydroshikimate + H2O (R03084, EC 4.2.1.10). Catalysed by 3-dehydroquinate dehydratase II: y0207.
Step 4: 3-Dehydroshikimate <=> Shikimate. Shikimate + NADP+ <=> 3-Dehydroshikimate + NADPH + H+ (R02413, EC 1.1.1.25). Catalysed by shikimate dehydrogenase: y1769, aroE (y4028).
Step 5: Shikimate <=> Shikimate 3-phosphate. ATP + Shikimate <=> ADP + Shikimate 3-phosphate (R02412, EC 2.7.1.71). Catalysed by shikimate kinase: aroL (y0972), aroK (y3933).
Step 6: Shikimate 3-phosphate <=> 5-O-(1-Carboxyvinyl)-3-phosphoshikimate. Phosphoenolpyruvate + Shikimate 3-phosphate <=> Orthophosphate + 5-O-(1-Carboxyvinyl)-3-phosphoshikimate (R03460, EC 2.5.1.19). Catalysed by 3-phosphoshikimate 1-carboxyvinyltransferase: aroA (y2783).
Step 7: 5-O-(1-Carboxyvinyl)-3-phosphoshikimate <=> Chorismate. 5-O-(1-Carboxyvinyl)-3-phosphoshikimate <=> Chorismate + Orthophosphate (R01714, EC 4.2.3.5). Catalysed by chorismate synthase: aroC (y1585).

[Pyridoxal phosphate biosynthesis, erythrose-4P => pyridoxal-P (module M00124, complete in this genome)]
Step 1: D-Erythrose 4-phosphate <=> 4-Phospho-D-erythronate. D-Erythrose 4-phosphate + NAD+ + H2O <=> 4-Phospho-D-erythronate + NADH + H+ (R01825, EC 1.2.1.72). Catalysed by D-erythrose 4-phosphate dehydrogenase: epd (y3309).
Step 2: 4-Phospho-D-erythronate <=> 2-Oxo-3-hydroxy-4-phosphobutanoate. 4-Phospho-D-erythronate + NAD+ <=> 2-Oxo-3-hydroxy-4-phosphobutanoate + NADH + H+ (R04210, EC 1.1.1.290). Catalysed by erythronate-4-phosphate dehydrogenase: pdxB (y1597).
Step 3: 2-Oxo-3-hydroxy-4-phosphobutanoate <=> O-Phospho-4-hydroxy-L-threonine. O-Phospho-4-hydroxy-L-threonine + 2-Oxoglutarate <=> 2-Oxo-3-hydroxy-4-phosphobutanoate + L-Glutamate (R05085, EC 2.6.1.52). Catalysed by phosphoserine aminotransferase: serC (y2784).
Step 4: O-Phospho-4-hydroxy-L-threonine <=> 2-Amino-3-oxo-4-phosphonooxybutyrate. O-Phospho-4-hydroxy-L-threonine + NAD+ <=> 2-Amino-3-oxo-4-phosphonooxybutyrate + NADH + H+ (R05681, EC 1.1.1.262). Catalysed by 4-hydroxythreonine-4-phosphate dehydrogenase: pdxA (y3682).
Step 5: 2-Amino-3-oxo-4-phosphonooxybutyrate <=> 3-Amino-2-oxopropyl phosphate. 2-Amino-3-oxo-4-phosphonooxybutyrate <=> 3-Amino-2-oxopropyl phosphate + CO2 (R07406, EC 1.1.1.262). Catalysed by 4-hydroxythreonine-4-phosphate dehydrogenase: pdxA.
Step 6: 3-Amino-2-oxopropyl phosphate <=> Pyridoxine phosphate. 3-Amino-2-oxopropyl phosphate + 1-Deoxy-D-xylulose 5-phosphate <=> Pyridoxine phosphate + Orthophosphate + 2 H2O (R05838, EC 2.6.99.2). Catalysed by pyridoxine 5-phosphate synthase: pdxJ (y1300).
Step 7: Pyridoxine phosphate <=> Pyridoxal phosphate. Pyridoxine phosphate + Oxygen <=> Hydrogen peroxide + Pyridoxal phosphate (R00278, EC 1.4.3.5). Catalysed by pyridoxamine 5'-phosphate oxidase: pdxH (y1965).

[UDP-MurNAc biosynthesis, Fru-6P => UDP-MurNAc (module M00995, complete in this genome)]
Step 1: D-Fructose 6-phosphate <=> D-Glucosamine 6-phosphate. L-Glutamine + D-Fructose 6-phosphate <=> L-Glutamate + D-Glucosamine 6-phosphate (R00768, EC 2.6.1.16). Catalysed by glutamine---fructose-6-phosphate transaminase (isomerizing): glmS (y4132).
Step 2: D-Glucosamine 6-phosphate <=> alpha-D-Glucosamine 1-phosphate. alpha-D-Glucosamine 1-phosphate <=> D-Glucosamine 6-phosphate (R02060, EC 5.4.2.10). Catalysed by phosphoglucosamine mutase: mrsA (y0684).
Step 3: alpha-D-Glucosamine 1-phosphate <=> N-Acetyl-alpha-D-glucosamine 1-phosphate. Acetyl-CoA + alpha-D-Glucosamine 1-phosphate <=> CoA + N-Acetyl-alpha-D-glucosamine 1-phosphate (R05332, EC 2.3.1.157). Catalysed by bifunctional UDP-N-acetylglucosamine pyrophosphorylase / glucosamine-1-phosphate N-acetyltransferase: glmU (y4133).
